Bile acid metabolism in Escherichia coli KTE214
Subsystem of AGORA2 Escherichia coli KTE214, a genome-scale metabolic model of Escherichia coli KTE214, version 2.01. It holds 6 reactions and 2 genes.

1. 7-alpha-hydroxysteroid dehydrogenase (7AHSDH)
   Cholate + NAD+ ⇌ 3alpha,12alpha-Dihydroxy-7-oxo-5beta-cholanate + H+ + NADH  (cytosol)

2. 7-alpha hydroxysteroid dehydrogenase, NAD+ dependent, cholate specific, periplasmatic (7AHSDHepp)
   Cholate [periplasm] + NAD+ [cytosol] ⇌ 3alpha,12alpha-Dihydroxy-7-oxo-5beta-cholanate [periplasm] + H+ [cytosol] + NADH [cytosol]

3. 7-alpha hydroxysteroid dehydrogenase, NAD+ dependent, chenodeoxycholate specific, periplasmatic (CDCA7aHSDHepp)
   chenodeoxycholate [periplasm] + NAD+ [cytosol] ⇌ 7-Dehydrochenodeoxycholate [periplasm] + H+ [cytosol] + NADH [cytosol]

4. Glycodeoxycholate hydrolysis by bile salt hydrolase (EC 3.5.1.24), periplasmatic (GDCABSHepp)
   Glycodeoxycholic Acid + H2O → deoxycholic acid + Glycine + H+  (periplasm)

5. rxn03289 (HC01459OR)
   3alpha,7alpha,12alpha,24-Tetrahydroxy-5beta-cholestanoyl-CoA + NAD+ ⇌ 3alpha,7alpha,12alpha-trihydroxy-24-oxo-5beta-cholestan-26-oyl-CoA(4-) + H+ + NADH  (cytosol)
   Genes: A173_RS23395 or A173_RS07280

6. Taurodeoxycholate hydrolysis by bile salt hydrolase (EC 3.5.1.24), periplasmatic (TDCABSHepp)
   H2O + Taurodeoxycholic acid → deoxycholic acid + Taurine  (periplasm)

Genes: A173_RS23395, A173_RS07280